Transport, periplasmatic in Agrobacterium tumefaciens str Cherry 2E 2 2 (part 2 of 2)
Subsystem of AGORA2 Agrobacterium tumefaciens str Cherry 2E 2 2, a genome-scale metabolic model of Agrobacterium tumefaciens str Cherry 2E 2 2, version 2.01. It holds 334 reactions.

167. H2O Transport via Diffusion, periplasmatic (H2Otpp)
   H2O [periplasm] <-> H2O [cytosol]

168. Hydrogen sulfide diffusion extracellular to periplasm (H2Stex)
   Hydrogen sulfide [extracellular space] <-> Hydrogen sulfide [periplasm]

169. h2s transport (diffusion), periplasmatic (H2Stpp)
   Hydrogen sulfide [periplasm] <-> Hydrogen sulfide [cytosol]

170. Hexadecanoate (n-C16:0) diffusion extracellular to periplasm (HDCAtex)
   Hexadecanoate (n-C16:0) [extracellular space] <-> Hexadecanoate (n-C16:0) [periplasm]

171. Hexadecanoate transport via proton symport, periplasmatic (HDCAt2pp)
   H+ [periplasm] + Hexadecanoate (n-C16:0) [periplasm] -> H+ [cytosol] + Hexadecanoate (n-C16:0) [cytosol]

172. hexanesulfonate diffusion extracellular to periplasm (HEXStex)
   hexanesulfonate [extracellular space] <-> hexanesulfonate [periplasm]

173. hexanesulfonate transport via ABC system, periplasmatic (HEXSabcpp)
   ATP [cytosol] + H2O [cytosol] + hexanesulfonate [periplasm] -> ADP [cytosol] + H+ [cytosol] + hexanesulfonate [cytosol] + phosphate [cytosol]

174. Mercury (Hg+2) ABC transporter, periplasmatic (HG2abcpp)
   ATP [cytosol] + H2O [cytosol] + Hg2+ [cytosol] -> ADP [cytosol] + H+ [cytosol] + Hg2+ [periplasm] + phosphate [cytosol]

175. Hg2+ diffusion extracellular to periplasm (HG2tex)
   Hg2+ [extracellular space] <-> Hg2+ [periplasm]

176. L-histidine diffusion extracellular to periplasm (HIS_Ltex)
   L-histidine [extracellular space] <-> L-histidine [periplasm]

177. L-histidine transport via ABC system, periplasmatic (HISabcpp), EC 3.6.3.21
   ATP [cytosol] + H2O [cytosol] + L-histidine [periplasm] -> ADP [cytosol] + H+ [cytosol] + L-histidine [cytosol] + phosphate [cytosol]

178. Hypoxanthine diffusion extracellular to periplasm (HXANtex)
   Hypoxanthine [extracellular space] <-> Hypoxanthine [periplasm]

179. Hypoxanthine Transport, periplasmatic (HYXNtpp)
   Hypoxanthine [periplasm] <-> Hypoxanthine [cytosol]

180. proton diffusion extracellular to periplasm (Htex)
   H+ [extracellular space] <-> H+ [periplasm]

181. L-isoleucine diffusion extracellular to periplasm (ILE_Ltex)
   L-isoleucine [extracellular space] <-> L-isoleucine [periplasm]

182. L-isoleucine transport via ABC system, periplasmatic (ILEabcpp)
   ATP [cytosol] + H2O [cytosol] + L-isoleucine [periplasm] -> ADP [cytosol] + H+ [cytosol] + L-isoleucine [cytosol] + phosphate [cytosol]

183. Inosine diffusion extracellular to periplasm (INStex)
   Inosine [extracellular space] <-> Inosine [periplasm]

184. inosine transport in via proton symport, irreversible, periplasmatic (INSt2ipp)
   H+ [periplasm] + Inosine [periplasm] -> H+ [cytosol] + Inosine [cytosol]

185. Isethionic acid diffusion extracellular to periplasm (ISETACtex)
   Isethionic acid [extracellular space] <-> Isethionic acid [periplasm]

186. isethionate transport via ABC system, periplasmatic (ISETACabcpp)
   ATP [cytosol] + H2O [cytosol] + Isethionic acid [periplasm] -> ADP [cytosol] + H+ [cytosol] + Isethionic acid [cytosol] + phosphate [cytosol]

187. D-lactate diffusion extracellular to periplasm (LAC_Dtex)
   D-lactate [extracellular space] <-> D-lactate [periplasm]

188. D-Lactate Transport via Proton Symport, periplasmatic (D_LACt2pp)
   H+ [periplasm] + D-lactate [periplasm] <-> H+ [cytosol] + D-lactate [cytosol]

189. L-lactate diffusion extracellular to periplasm (LAC_Ltex)
   L-lactate [extracellular space] <-> L-lactate [periplasm]

190. L-Lactate Reversible Transport via Proton Symport, periplasmatic (L_LACt2rpp)
   H+ [periplasm] + L-lactate [periplasm] <-> H+ [cytosol] + L-lactate [cytosol]

191. L-cysteate(1-) diffusion extracellular to periplasm (LCYSTtex)
   L-cysteate(1-) [extracellular space] <-> L-cysteate(1-) [periplasm]

192. L-cysteate transport via ABC system, periplasmatic (LCYSTabcpp)
   L-cysteate(1-) [periplasm] + ATP [cytosol] + H2O [cytosol] -> L-cysteate(1-) [cytosol] + ADP [cytosol] + H+ [cytosol] + phosphate [cytosol]

193. L-leucine diffusion extracellular to periplasm (LEU_Ltex)
   L-leucine [extracellular space] <-> L-leucine [periplasm]

194. L-leucine transport via ABC system, periplasmatic (LEUabcpp)
   ATP [cytosol] + H2O [cytosol] + L-leucine [periplasm] -> ADP [cytosol] + H+ [cytosol] + L-leucine [cytosol] + phosphate [cytosol]

195. L-lysine diffusion extracellular to periplasm (LYS_Ltex)
   L-lysine [extracellular space] <-> L-lysine [periplasm]

196. L-lysine transport out via proton antiport reversible, periplasmatic (LYSt3rpp)
   H+ [periplasm] + L-lysine [cytosol] <-> H+ [cytosol] + L-lysine [periplasm]

197. L-Lyxose diffusion extracellular to periplasm (LYX_Ltex)
   L-Lyxose [extracellular space] <-> L-Lyxose [periplasm]

198. L-lyxose transport via ABC system, periplasmatic (LYXabcpp)
   ATP [cytosol] + H2O [cytosol] + L-Lyxose [periplasm] -> ADP [cytosol] + H+ [cytosol] + L-Lyxose [cytosol] + phosphate [cytosol]

199. Maltohexaose diffusion extracellular to periplasm (MALTHXtex)
   Maltohexaose [extracellular space] <-> Maltohexaose [periplasm]

200. maltohexaose transport via ABC system, periplasmatic (MALTHXabcpp)
   ATP [cytosol] + H2O [cytosol] + Maltohexaose [periplasm] -> ADP [cytosol] + H+ [cytosol] + Maltohexaose [cytosol] + phosphate [cytosol]

201. maltotriose diffusion extracellular to periplasm (MALTTRtex)
   maltotriose [extracellular space] <-> maltotriose [periplasm]

202. Maltotriose transport via ABC system, periplasmatic (MALTTRabcpp), EC 3.6.3
   ATP [cytosol] + H2O [cytosol] + maltotriose [periplasm] -> ADP [cytosol] + H+ [cytosol] + maltotriose [cytosol] + phosphate [cytosol]

203. Maltose diffusion extracellular to periplasm (MALTtex)
   Maltose [extracellular space] <-> Maltose [periplasm]

204. maltose transport via ABC system, periplasmatic (MALTabcpp), EC 3.6.3.19
   ATP [cytosol] + H2O [cytosol] + Maltose [periplasm] -> ADP [cytosol] + H+ [cytosol] + Maltose [cytosol] + phosphate [cytosol]

205. (S)-malate(2-) diffusion extracellular to periplasm (MAL_Ltex)
   L-malate [extracellular space] <-> L-malate [periplasm]

206. Malate transport via proton symport (2 H), periplasmatic (MALt2_2pp)
   2 H+ [periplasm] + L-malate [periplasm] -> 2 H+ [cytosol] + L-malate [cytosol]

207. mannotriose (beta-1,4) diffusion extracellular to periplasm (MANTRtex)
   mannotriose (beta-1,4) [extracellular space] <-> mannotriose (beta-1,4) [periplasm]

208. mannotriose transport via ABC transporter, periplasmatic (MANTRabcpp)
   ATP [cytosol] + H2O [cytosol] + mannotriose (beta-1,4) [periplasm] -> ADP [cytosol] + H+ [cytosol] + mannotriose (beta-1,4) [cytosol] + phosphate [cytosol]

209. D-Mannose diffusion extracellular to periplasm (MANtex)
   D-Mannose [extracellular space] <-> D-Mannose [periplasm]

210. mannose transport via ABC transporter, periplasmatic (MANabcpp)
   ATP [cytosol] + H2O [cytosol] + D-Mannose [periplasm] -> ADP [cytosol] + H+ [cytosol] + D-Mannose [cytosol] + phosphate [cytosol]

211. Melibiose diffusion extracellular to periplasm (MELIBtex)
   Melibiose [extracellular space] <-> Melibiose [periplasm]

212. melibiose transport via ABC system (import), periplasmatic (MELIBabcpp)
   ATP [cytosol] + H2O [cytosol] + Melibiose [periplasm] -> ADP [cytosol] + H+ [cytosol] + Melibiose [cytosol] + phosphate [cytosol]

213. methanol diffusion extracellular to periplasm (MEOHtex)
   methanol [extracellular space] <-> methanol [periplasm]

214. L-methionyl-L-alanine diffusion extracellular to periplasm (METALAtex)
   L-methionyl-L-alanine [extracellular space] <-> L-methionyl-L-alanine [periplasm]

215. L-methionyl-L-alanine transport via ABC system, periplasmatic (METALAabcpp)
   ATP [cytosol] + H2O [cytosol] + L-methionyl-L-alanine [periplasm] -> ADP [cytosol] + H+ [cytosol] + L-methionyl-L-alanine [cytosol] + phosphate [cytosol]

216. L-methionine-R-sulfoxide diffusion extracellular to periplasm (METSOX_R_Ltex)
   L-methionine-R-sulfoxide [extracellular space] <-> L-methionine-R-sulfoxide [periplasm]

217. L-methionine R-oxide transport via ABC system, periplasmatic (METSOX2abcpp)
   ATP [cytosol] + H2O [cytosol] + L-methionine-R-sulfoxide [periplasm] -> ADP [cytosol] + H+ [cytosol] + L-methionine-R-sulfoxide [cytosol] + phosphate [cytosol]

218. L-Methionine Sulfoxide diffusion extracellular to periplasm (METSOX_S_Ltex)
   L-Methionine Sulfoxide [extracellular space] <-> L-Methionine Sulfoxide [periplasm]

219. L-methionine S-oxide transport via ABC system, periplasmatic (METSOX1abcpp)
   ATP [cytosol] + H2O [cytosol] + L-Methionine Sulfoxide [periplasm] -> ADP [cytosol] + H+ [cytosol] + L-Methionine Sulfoxide [cytosol] + phosphate [cytosol]

220. D-Methionine diffusion extracellular to periplasm (MET_Dtex)
   D-Methionine [extracellular space] <-> D-Methionine [periplasm]

221. D-methionine transport via ABC system, periplasmatic (METDabcpp)
   ATP [cytosol] + H2O [cytosol] + D-Methionine [periplasm] -> ADP [cytosol] + H+ [cytosol] + D-Methionine [cytosol] + phosphate [cytosol]

222. L-methionine diffusion extracellular to periplasm (MET_Ltex)
   L-methionine [extracellular space] <-> L-methionine [periplasm]

223. L-methionine transport via ABC system, periplasmatic (METabcpp)
   ATP [cytosol] + H2O [cytosol] + L-methionine [periplasm] -> ADP [cytosol] + H+ [cytosol] + L-methionine [cytosol] + phosphate [cytosol]

224. magnesium diffusion extracellular to periplasm (MG2tex)
   magnesium [extracellular space] <-> magnesium [periplasm]

225. magnesium transport via ABC system, periplasmatic (MG2abcpp)
   ATP [cytosol] + H2O [cytosol] + magnesium [periplasm] -> ADP [cytosol] + H+ [cytosol] + magnesium [cytosol] + phosphate [cytosol]

226. magnesium transport in/out via permease (no H+), periplasmatic (MGt5pp)
   magnesium [cytosol] <-> magnesium [periplasm]

227. Menaquinone Secretion/ Uptake (Menaquinone 8), periplasmatic (MK8tpp)
   Menaquinone 8 [cytosol] <-> Menaquinone 8 [periplasm]

228. Menaquinone 8 diffusion extracellular to periplasm (MQN8tex)
   Menaquinone 8 [extracellular space] <-> Menaquinone 8 [periplasm]

229. Mn2+ diffusion extracellular to periplasm (MN2tex)
   Mn2+ [extracellular space] <-> Mn2+ [periplasm]

230. manganese transport via ABC system, periplasmatic (MNabcpp)
   ATP [cytosol] + H2O [cytosol] + Mn2+ [periplasm] -> ADP [cytosol] + H+ [cytosol] + Mn2+ [cytosol] + phosphate [cytosol]

231. manganese transport in via proton symport, periplasmatic (MNt2pp)
   H+ [periplasm] + Mn2+ [periplasm] -> H+ [cytosol] + Mn2+ [cytosol]

232. 3-(n-Morpholino)Propanesulfonic Acid diffusion extracellular to periplasm (MOPStex)
   3-(n-Morpholino)Propanesulfonic Acid [extracellular space] <-> 3-(n-Morpholino)Propanesulfonic Acid [periplasm]

233. MOPS transport via ABC system, periplasmatic (MOPSabcpp)
   ATP [cytosol] + H2O [cytosol] + 3-(n-Morpholino)Propanesulfonic Acid [periplasm] -> ADP [cytosol] + H+ [cytosol] + 3-(n-Morpholino)Propanesulfonic Acid [cytosol] + phosphate [cytosol]

234. methanesulfonate diffusion extracellular to periplasm (MSO3tex)
   methanesulfonate [extracellular space] <-> methanesulfonate [periplasm]

235. methanesulfonate transport via ABC system (periplasm), periplasmatic (MSO3abcpp)
   ATP [cytosol] + H2O [cytosol] + methanesulfonate [periplasm] -> ADP [cytosol] + H+ [cytosol] + methanesulfonate [cytosol] + phosphate [cytosol]

236. Nitrous oxide diffusion extracellular to periplasm (N2Otex)
   Nitrous oxide [extracellular space] <-> Nitrous oxide [periplasm]

237. Sodium diffusion extracellular to periplasm (NA1tex)
   Sodium [extracellular space] <-> Sodium [periplasm]

238. Nicotinate diffusion extracellular to periplasm (NACtex)
   Nicotinate [extracellular space] <-> Nicotinate [periplasm]

239. Uptake of Nicotinic Acid , periplasmatic (NACUPpp)
   Nicotinate [periplasm] -> Nicotinate [cytosol]

240. Sodium Proton Antiporter (H:Na Is 1:1), periplasmatic (NAt3_1pp)
   H+ [periplasm] + Sodium [cytosol] <-> H+ [cytosol] + Sodium [periplasm]

241. Nicotinamide transport by proton symport reversible, periplasmatic (NCAMt2rpp)
   H+ [cytosol] + Nicotinamide [cytosol] <-> H+ [periplasm] + Nicotinamide [periplasm]

242. Nicotinamide diffusion extracellular to periplasm (NCAMtex)
   Nicotinamide [extracellular space] <-> Nicotinamide [periplasm]

243. Nitrosochloramphenicol diffusion extracellular to periplasm (NCHLPHNCLtex)
   Nitrosochloramphenicol [extracellular space] <-> Nitrosochloramphenicol [periplasm]

244. Nitrosochloramphenicol transport, reversible, hypothetical reaction, periplasmatic (tNCAPpp)
   Nitrosochloramphenicol [periplasm] <-> Nitrosochloramphenicol [cytosol]

245. Transport of Ammonium ion, periplasmatic (NH4tbpp)
   Ammonium [periplasm] <-> Ammonium [cytosol]

246. Ammonium diffusion extracellular to periplasm (NH4tex)
   Ammonium [extracellular space] <-> Ammonium [periplasm]

247. Nitrite diffusion extracellular to periplasm (NO2tex)
   Nitrite [extracellular space] <-> Nitrite [periplasm]

248. nitrite transport in via proton symport, reversible, periplasmatic (NO2t2rpp)
   H+ [periplasm] + Nitrite [periplasm] <-> H+ [cytosol] + Nitrite [cytosol]

249. Nitrate diffusion extracellular to periplasm (NO3tex)
   Nitrate [extracellular space] <-> Nitrate [periplasm]

250. nitrate transport via ABC system, periplasmatic (NO3abcpp), EC 3.6.3.26
   ATP [cytosol] + H2O [cytosol] + Nitrate [periplasm] -> ADP [cytosol] + H+ [cytosol] + Nitrate [cytosol] + phosphate [cytosol]

251. nitrate transport in via proton symport, periplasmatic (NO3t2pp)
   H+ [periplasm] + Nitrate [periplasm] -> H+ [cytosol] + Nitrate [cytosol]

252. Nitric oxide diffusion extracellular to periplasm (NOtex)
   Nitric oxide [extracellular space] <-> Nitric oxide [periplasm]

253. Nitrazepam, Benzalin, Neozepam diffusion extracellular to periplasm (NZPtex)
   Nitrazepam, Benzalin, Neozepam [extracellular space] <-> Nitrazepam, Benzalin, Neozepam [periplasm]

254. Nitrazepam transport, reversible, hypothetical reaction, periplasmatic (tNZPpp)
   Nitrazepam, Benzalin, Neozepam [periplasm] <-> Nitrazepam, Benzalin, Neozepam [cytosol]

255. O2 transport in via diffusion, periplasmatic (O2t5ipp)
   O2 [periplasm] -> O2 [cytosol]

256. O2 diffusion extracellular to periplasm (O2tex)
   O2 [extracellular space] <-> O2 [periplasm]

257. octadecanoate (n-C18:0) diffusion extracellular to periplasm (OCDCAtex)
   octadecanoate (n-C18:0) [extracellular space] <-> octadecanoate (n-C18:0) [periplasm]

258. Octadecanoate transport via proton symport, periplasmatic (OCDCAt2pp)
   H+ [periplasm] + octadecanoate (n-C18:0) [periplasm] -> H+ [cytosol] + octadecanoate (n-C18:0) [cytosol]

259. Ornithine diffusion extracellular to periplasm (ORNtex)
   Ornithine [extracellular space] <-> Ornithine [periplasm]

260. ornithine transport via ABC system, periplasmatic (ORNabcpp), EC 3.6.3.21
   ATP [cytosol] + H2O [cytosol] + Ornithine [periplasm] -> ADP [cytosol] + H+ [cytosol] + Ornithine [cytosol] + phosphate [cytosol]

261. Orotate Transporter, periplasmatic (OROtepp)
   H+ [periplasm] + Orotate [periplasm] -> H+ [cytosol] + Orotate [cytosol]

262. Oxalate secretion by diffusion, periplasmatic (OXAtepp)
   oxalate(2-) [cytosol] -> oxalate(2-) [periplasm]

263. oxalate(2-) diffusion extracellular to periplasm (OXAtex)
   oxalate(2-) [extracellular space] <-> oxalate(2-) [periplasm]

264. Lead diffusion extracellular to periplasm (PBtex)
   Lead [extracellular space] <-> Lead [periplasm]

265. Lead (Pb+2) ABC transporter, periplasmatic (PBtpp)
   ATP [cytosol] + H2O [cytosol] + Lead [cytosol] -> ADP [cytosol] + H+ [cytosol] + Lead [periplasm] + phosphate [cytosol]

266. Protoheme diffusion extracellular to periplasm (PHEMEtex)
   Protoheme [extracellular space] <-> Protoheme [periplasm]

267. Heme transport via ABC system, periplasmatic (HEMEtipp)
   ATP [cytosol] + H2O [cytosol] + Protoheme [periplasm] -> ADP [cytosol] + H+ [cytosol] + Protoheme [cytosol] + phosphate [cytosol]

268. L-phenylalanine diffusion extracellular to periplasm (PHE_Ltex)
   L-phenylalanine [extracellular space] <-> L-phenylalanine [periplasm]

269. Pimelate diffusion extracellular to periplasm (PIMEtex)
   Pimelate [extracellular space] <-> Pimelate [periplasm]

270. pimelate transport via diffusion, reversible, periplasmatic (PIMEtrpp)
   Pimelate [periplasm] <-> Pimelate [cytosol]

271. phosphate transport via ABC system, periplasmatic (PIabcpp)
   ATP [cytosol] + H2O [cytosol] + phosphate [periplasm] -> ADP [cytosol] + H+ [cytosol] + 2 phosphate [cytosol]

272. PIt6b irreversible, periplasmatic (PIt6bipp)
   H+ [periplasm] + phosphate [periplasm] -> H+ [cytosol] + phosphate [cytosol]

273. PIt7ir, periplasmatic (PIt7irpp)
   3 Sodium [periplasm] + phosphate [periplasm] -> 3 Sodium [cytosol] + phosphate [cytosol]

274. hydrogenphosphate diffusion extracellular to periplasm (PItex)
   phosphate [extracellular space] <-> phosphate [periplasm]

275. Diphosphate exporter, periplasmatic (PPItepp)
   Diphosphate [cytosol] -> Diphosphate [periplasm]

276. Diphosphate diffusion extracellular to periplasm (PPItex)
   Diphosphate [extracellular space] <-> Diphosphate [periplasm]

277. L-proline diffusion extracellular to periplasm (PRO_Ltex)
   L-proline [extracellular space] <-> L-proline [periplasm]

278. L-proline transport via ABC system, periplasmatic (PROabcpp)
   ATP [cytosol] + H2O [cytosol] + L-proline [periplasm] -> ADP [cytosol] + H+ [cytosol] + phosphate [cytosol] + L-proline [cytosol]

279. Putrescine diffusion extracellular to periplasm (PTRCtex)
   Putrescine [extracellular space] <-> Putrescine [periplasm]

280. Putrescine-ABC transport, periplasmatic (PTRCabcpp), EC 3.6.3.31
   ATP [cytosol] + H2O [cytosol] + Putrescine [periplasm] -> ADP [cytosol] + H+ [cytosol] + phosphate [cytosol] + Putrescine [cytosol]

281. Pyridoxamine diffusion extracellular to periplasm (PYDAMtex)
   Pyridoxamine [extracellular space] <-> Pyridoxamine [periplasm]

282. Pyridoxamine transport via ECF transporter, periplasmatic (PYDAMabcpp)
   ATP [cytosol] + H2O [cytosol] + Pyridoxamine [periplasm] -> ADP [cytosol] + H+ [cytosol] + phosphate [cytosol] + Pyridoxamine [cytosol]

283. Pyridoxine diffusion extracellular to periplasm (PYDXNtex)
   Pyridoxine [extracellular space] <-> Pyridoxine [periplasm]

284. Pyridoxine transport via ECF transporter, periplasmatic (PYDXNabcpp)
   ATP [cytosol] + H2O [cytosol] + Pyridoxine [periplasm] -> ADP [cytosol] + H+ [cytosol] + phosphate [cytosol] + Pyridoxine [cytosol]

285. Pyridoxal diffusion extracellular to periplasm (PYDXtex)
   Pyridoxal [extracellular space] <-> Pyridoxal [periplasm]

286. Pyridoxal transport via ECF transporter, periplasmatic (PYDXabcpp)
   ATP [cytosol] + H2O [cytosol] + Pyridoxal [periplasm] -> ADP [cytosol] + H+ [cytosol] + phosphate [cytosol] + Pyridoxal [cytosol]

287. pyruvate diffusion extracellular to periplasm (PYRtex)
   Pyruvate [extracellular space] <-> Pyruvate [periplasm]

288. Transport of Pyruvate Reversible via Proton Symport, periplasmatic (PYRt2rpp)
   H+ [periplasm] + Pyruvate [periplasm] <-> H+ [cytosol] + Pyruvate [cytosol]

289. Raffinose diffusion extracellular to periplasm (RAFFINtex)
   Raffinose [extracellular space] <-> Raffinose [periplasm]

290. raffinose transport via ABC system (import), periplasmatic (RAFFabcpp)
   ATP [cytosol] + H2O [cytosol] + Raffinose [periplasm] -> ADP [cytosol] + H+ [cytosol] + phosphate [cytosol] + Raffinose [cytosol]

291. Riboflavin diffusion extracellular to periplasm (RIBFLVtex)
   Riboflavin [extracellular space] <-> Riboflavin [periplasm]

292. riboflavin transport in via proton symport reversible, periplasmatic (RIBFLVt2rpp)
   H+ [periplasm] + Riboflavin [periplasm] <-> H+ [cytosol] + Riboflavin [cytosol]

293. D-ribose diffusion extracellular to periplasm (RIB_Dtex)
   D-ribose [extracellular space] <-> D-ribose [periplasm]

294. D-ribose transport via ABC system, periplasmatic (RIBabcpp), EC 3.6.3.17
   ATP [cytosol] + H2O [cytosol] + D-ribose [periplasm] -> ADP [cytosol] + H+ [cytosol] + phosphate [cytosol] + D-ribose [cytosol]

295. D-ribose transport out via ABC system, periplasmatic (RIBABCtepp)
   ATP [cytosol] + H2O [cytosol] + D-ribose [cytosol] -> ADP [cytosol] + H+ [cytosol] + phosphate [cytosol] + D-ribose [periplasm]

296. L-Rhamnose diffusion extracellular to periplasm (RMNtex)
   L-Rhamnose [extracellular space] <-> L-Rhamnose [periplasm]

297. L-rhamnose transport via proton symport, periplasmatic (RMNt2pp)
   H+ [periplasm] + L-Rhamnose [periplasm] <-> H+ [cytosol] + L-Rhamnose [cytosol]

298. L-serine diffusion extracellular to periplasm (SER_Ltex)
   L-serine [extracellular space] <-> L-serine [periplasm]

299. L-serine reversible transport via proton symport, periplasmatic (SERt2rpp)
   H+ [periplasm] + L-serine [periplasm] <-> H+ [cytosol] + L-serine [cytosol]

300. sulfate diffusion extracellular to periplasm (SO4tex)
   sulfate [extracellular space] <-> sulfate [periplasm]

301. sulfate transport in via proton symport, periplasmatic (SO4t2pp)
   H+ [periplasm] + sulfate [periplasm] <-> H+ [cytosol] + sulfate [cytosol]

302. sulfate transport via ABC system, periplasmatic (SULabcpp), EC 3.6.3.25
   ATP [cytosol] + H2O [cytosol] + sulfate [periplasm] -> ADP [cytosol] + H+ [cytosol] + phosphate [cytosol] + sulfate [cytosol]

303. Spermidine diffusion extracellular to periplasm (SPMDtex)
   Spermidine [extracellular space] <-> Spermidine [periplasm]

304. spermidine transport via ABC system, periplasmatic (SPMDabcpp), EC 3.6.3.31
   ATP [cytosol] + H2O [cytosol] + Spermidine [periplasm] -> ADP [cytosol] + H+ [cytosol] + phosphate [cytosol] + Spermidine [cytosol]

305. Stachyose diffusion extracellular to periplasm (STYStex)
   Stachyose [extracellular space] <-> Stachyose [periplasm]

306. stachyose transport via ABC system (import), periplasmatic (STYSabcpp)
   ATP [cytosol] + H2O [cytosol] + Stachyose [periplasm] -> ADP [cytosol] + H+ [cytosol] + phosphate [cytosol] + Stachyose [cytosol]

307. Succinate diffusion extracellular to periplasm (SUCCtex)
   Succinate [extracellular space] <-> Succinate [periplasm]

308. succinate transport via proton symport (2 H), periplasmatic (SUCCt2_2pp)
   2 H+ [periplasm] + Succinate [periplasm] -> 2 H+ [cytosol] + Succinate [cytosol]

309. succinate transport via proton symport, periplasmatic (SUCCt2rpp)
   H+ [periplasm] + Succinate [periplasm] <-> H+ [cytosol] + Succinate [cytosol]

310. sulfoacetate diffusion extracellular to periplasm (SULFACtex)
   sulfoacetate [extracellular space] <-> sulfoacetate [periplasm]

311. sulfoacetate transport via ABC system, periplasmatic (SULFACabcpp)
   ATP [cytosol] + H2O [cytosol] + sulfoacetate [periplasm] -> ADP [cytosol] + H+ [cytosol] + phosphate [cytosol] + sulfoacetate [cytosol]

312. Taurine diffusion extracellular to periplasm (TAURtex)
   Taurine [extracellular space] <-> Taurine [periplasm]

313. taurine transport via ABC system, periplasmatic (TAURabcpp), EC 3.6.3.36
   ATP [cytosol] + H2O [cytosol] + Taurine [periplasm] -> ADP [cytosol] + H+ [cytosol] + phosphate [cytosol] + Taurine [cytosol]

314. Thiamin diffusion extracellular to periplasm (THMtex)
   Thiamin [extracellular space] <-> Thiamin [periplasm]

315. thiamine transport via ABC system, periplasmatic (THMabcpp)
   ATP [cytosol] + H2O [cytosol] + Thiamin [periplasm] -> ADP [cytosol] + H+ [cytosol] + phosphate [cytosol] + Thiamin [cytosol]

316. L-threonine diffusion extracellular to periplasm (THR_Ltex)
   L-threonine [extracellular space] <-> L-threonine [periplasm]

317. L-threonine reversible transport via proton symport, periplasmatic (THRt2rpp)
   H+ [periplasm] + L-threonine [periplasm] <-> H+ [cytosol] + L-threonine [cytosol]

318. Thymidine diffusion extracellular to periplasm (THYMDtex)
   Thymidine [extracellular space] <-> Thymidine [periplasm]

319. Thymidine Transport in via Proton Symport Reversible, periplasmatic (THMDt2rpp)
   H+ [periplasm] + Thymidine [periplasm] <-> H+ [cytosol] + Thymidine [cytosol]

320. L-tryptophan diffusion extracellular to periplasm (TRP_Ltex)
   L-tryptophan [extracellular space] <-> L-tryptophan [periplasm]

321. thiosulfate(2-) diffusion extracellular to periplasm (TSULtex)
   thiosulfate(2-) [extracellular space] <-> thiosulfate(2-) [periplasm]

322. thiosulfate transport via ABC system, periplasmatic (TSULabcpp), EC 3.6.3.25
   ATP [cytosol] + H2O [cytosol] + thiosulfate(2-) [periplasm] -> ADP [cytosol] + H+ [cytosol] + phosphate [cytosol] + thiosulfate(2-) [cytosol]

323. tetradecanoate (n-C14:0) diffusion extracellular to periplasm (TTDCAtex)
   tetradecanoate (n-C14:0) [extracellular space] <-> tetradecanoate (n-C14:0) [periplasm]

324. Tetradecanoate transport via proton symport, periplasmatic (TTDCAt2pp)
   H+ [periplasm] + tetradecanoate (n-C14:0) [periplasm] -> H+ [cytosol] + tetradecanoate (n-C14:0) [cytosol]

325. L-tyrosine diffusion extracellular to periplasm (TYR_Ltex)
   L-tyrosine [extracellular space] <-> L-tyrosine [periplasm]

326. uracil diffusion extracellular to periplasm (URAtex)
   uracil [extracellular space] <-> uracil [periplasm]

327. uracil transport in via proton symport reversible, periplasmatic (URAt2rpp)
   H+ [periplasm] + uracil [periplasm] <-> H+ [cytosol] + uracil [cytosol]

328. L-valine diffusion extracellular to periplasm (VAL_Ltex)
   L-valine [extracellular space] <-> L-valine [periplasm]

329. L-valine transport via ABC system, periplasmatic (VALabcpp)
   ATP [cytosol] + H2O [cytosol] + L-valine [periplasm] -> ADP [cytosol] + H+ [cytosol] + phosphate [cytosol] + L-valine [cytosol]

330. Xanthine diffusion extracellular to periplasm (XANtex)
   Xanthine [extracellular space] <-> Xanthine [periplasm]

331. xanthine transport in via proton symport, periplasmatic (XANt2pp)
   H+ [periplasm] + Xanthine [periplasm] -> H+ [cytosol] + Xanthine [cytosol]

332. aldehydo-D-xylose diffusion extracellular to periplasm (XYL_Dtex)
   aldehydo-D-xylose [extracellular space] <-> aldehydo-D-xylose [periplasm]

333. D-xylose transport via ABC system, periplasmatic (XYLabcpp)
   ATP [cytosol] + H2O [cytosol] + aldehydo-D-xylose [periplasm] -> ADP [cytosol] + H+ [cytosol] + phosphate [cytosol] + aldehydo-D-xylose [cytosol]

334. Diffusion, periplasmatic (r0871pp)
   Pyridoxal 5-phosphate [periplasm] <-> Pyridoxal 5-phosphate [cytosol]